Vitamin B12 metabolism in Bifidobacterium longum subsp longum 35B
Subsystem of AGORA2 Bifidobacterium longum subsp longum 35B, a genome-scale metabolic model of Bifidobacterium longum subsp longum 35B, version 2.01. It holds 16 reactions and 1 gene.

- ATP + Cobinamide + H+ <=> Adenosyl cobinamide + triphosphate(5-) in the cytosol. Cobinamide adenyltransferase (EC 2.5.1.17), no gene assigned.
- Adenosyl cobinamide + ATP => Adenosyl cobinamide phosphate + ADP + H+ in the cytosol. Adenosyl cobinamide kinase (EC 2.7.1.156), encoded by HMPREF1314_RS00235.
- Adenosyl cobinamide phosphate + GTP + H+ => Adenosine-GDP-cobinamide + Diphosphate in the cytosol. Adenosyl cobinamide phosphate guanyltransferase (EC 2.7.1.156), no gene assigned.
- Adenosine-GDP-cobinamide + N1-(alpha-D-ribosyl)-5,6-dimethylbenzimidazole => Adenosylcobalamin + GMP + H+ in the cytosol. Adenosylcobalamin 5-phosphate synthase (EC 3.1.3.73), no gene assigned.
- ATP + Cob(I)alamin + H+ <=> Adenosylcobalamin + triphosphate(5-) in the cytosol. cob(I)alamin adenosyltransferase (EC 2.5.1.17), no gene assigned.
- Adenosyl cobinamide + GTP => Adenosyl cobinamide phosphate + GDP + H+ in the cytosol. Adenosyl cobinamide kinase (GTP) (EC 2.7.1.156), encoded by HMPREF1314_RS00235.
- S-Adenosyl-L-methionine + cobalt-precorrin 4 => S-Adenosyl-L-homocysteine + cobalt-precorrin 5 + H+ in the cytosol. precorrin-4 C11-methyltransferase (EC 2.1.1.133), no gene assigned.
- S-Adenosyl-L-methionine + cobalt-precorrin 5 + H2O => Acetaldehyde + S-Adenosyl-L-homocysteine + cobalt-precorrin 6 + H+ in the cytosol. precorrin-5 C1-methyltransferase (EC 2.1.1.-), no gene assigned.
- 2 S-Adenosyl-L-methionine + Coproporphyrinogen III => 2 CO2 + 2 5-Deoxyadenosine + 2 L-methionine + Protoporphyrinogen IX in the cytosol. Oxygen Independent coproporphyrinogen-III oxidase (EC 1.3.99.22), no gene assigned.
- 3 Fumarate + Protoporphyrinogen IX => Protoporphyrin + 3 Succinate in the cytosol. protoporphyrinogen oxidase (anaerobic) (EC 1.3.3.4), no gene assigned.
- 2 Cob(II)yrinate a,c diamide + NADH => 2 Cob(I)yrinate a,c diamide + H+ + NAD+ in the cytosol. cob(II)yrinic acid a,c-diamide reductase (EC 1.16.8.1), no gene assigned.
- ATP + L-threonine => ADP + H+ + L-Threonine O-3-phosphate in the cytosol. L threonine kinase (EC 2.7.1.177), no gene assigned.
- N1-(5-Phospho-alpha-D-ribosyl)-5,6-dimethylbenzimidazole + H2O => phosphate + N1-(alpha-D-ribosyl)-5,6-dimethylbenzimidazole in the cytosol. alpha-ribazole 5-phosphate phosphatase (EC 3.1.3.-), no gene assigned.
- 2 S-Adenosyl-L-methionine + Uroporphyrinogen III => 2 S-Adenosyl-L-homocysteine + dihydrosirohydrochlorin + H+ in the cytosol. uroporphyrinogen methyltransferase (EC 2.1.1.107), no gene assigned.
- dihydrosirohydrochlorin + NAD+ => H+ + NADH + sirohydrochlorin in the cytosol. sirohydrochlorin dehydrogenase (NAD) (EC 1.3.1.76, 2.1.1.107), no gene assigned.
- Fe2+ + sirohydrochlorin => 3 H+ + Siroheme in the cytosol. sirohydrochlorin ferrochelatase (EC 2.1.1.107, 1.3.1.76, 4.99.1.4), no gene assigned.